One subsystem of AGORA2 Cutibacterium acnes FZ1 2 0, a genome-scale metabolic model of Cutibacterium acnes FZ1 2 0, version 2.01: 10 reactions and 13 genes.

1. 2-Aminomuconate Reductase, EC 1.5.1.-
   2-aminomuconate(2-) + H2O + H+ + NADPH => 2-oxoadipate(2-) + NADP+ + Ammonium  (cytosol)
   Genes: WP_002525094.1

2. 5-(2-Formylethyl)-4,6-dihydroxypicolinate: NADP+ Oxidoreductase
   5-(beta-Formylethyl)-4,6-dihydroxypicolinate + H2O + NADP+ <=> 5-(beta-Carboxyethyl)-4,6-dihydroxypicolinate + 2 H+ + NADPH  (cytosol)
   Genes: TIA1EST31_RS09330 or WP_011183651.1

3. 5-(2-Formylethyl)-4,6-dihydroxypicolinate: NAD+ Oxidoreductase
   5-(beta-Formylethyl)-4,6-dihydroxypicolinate + H2O + NAD+ <=> 5-(beta-Carboxyethyl)-4,6-dihydroxypicolinate + 2 H+ + NADH  (cytosol)
   Genes: TIA1EST31_RS09330 or WP_011183651.1

4. Catalase, EC 1.11.1.6
   2 3-hydroxyanthranilate + 4 O2 => Cinnavalininate + 2 Hydrogen peroxide + 4 H+ + 2 superoxide  (cytosol)
   Genes: TIA1EST31_RS10345 or WP_002515777.1

5. phosphoribosylanthranilate isomerase, EC 5.3.1.24
   N-(5-Phospho-D-ribosyl)anthranilate <=> 1-(2-Carboxyphenylamino)-1-deoxy-D-ribulose 5-phosphate  (cytosol)
   Genes: 1276649.3.1210_7.peg

6. indole-3-glycerol-phosphate synthase, EC 4.1.1.48
   1-(2-Carboxyphenylamino)-1-deoxy-D-ribulose 5-phosphate + H+ => C-(3-Indolyl)-glycerol 3-phosphate + CO2 + H2O  (cytosol)
   Genes: 1276649.3.1183_9.peg

7. tryptophan synthase (indoleglycerol phosphate), EC 4.2.1.20
   C-(3-Indolyl)-glycerol 3-phosphate + L-serine => Glyceraldehyde 3-phosphate + H2O + L-tryptophan  (cytosol)
   Genes: 1276649.3.1184_11.peg or 1276649.3.1185_10.peg

8. (1S,2R)-1-C-(indol-3-yl)glycerol 3-phosphate, EC 4.2.1.20
   C-(3-Indolyl)-glycerol 3-phosphate <=> Glyceraldehyde 3-phosphate + Indole  (cytosol)
   Genes: (TIA1EST31_RS05545 and TIA1EST31_RS05540) or TIA1EST31_RS09410

9. tryptophan synthase (indole), EC 4.2.1.122, 4.2.1.20
   Indole + L-serine => H2O + L-tryptophan  (cytosol)
   Genes: (TIA1EST31_RS05545 and TIA1EST31_RS05540) or TIA1EST31_RS09410

10. Tryptophanase (L-tryptophan) irreversible
   H2O + L-tryptophan => Indole + Ammonium + Pyruvate  (cytosol)
   Genes: TIA1EST31_RS05865

Genes: WP_002525094.1, TIA1EST31_RS09330, WP_011183651.1, TIA1EST31_RS10345, WP_002515777.1, 1276649.3.1183_9.peg, 1276649.3.1210_7.peg, TIA1EST31_RS05865, 1276649.3.1184_11.peg, 1276649.3.1185_10.peg, TIA1EST31_RS05545, TIA1EST31_RS05540, TIA1EST31_RS09410

Subsystem: Tryptophan metabolism